# Metabolic pathways - Aquincola tertiaricarbonis (part 9 of 9)
KEGG pathway ater01100
Organism: Aquincola tertiaricarbonis (Prokaryotes > Bacteria > Betaproteobacteria > Aquincola)
Genes are placed on KEGG's reference pathway by orthology. The organism may not use every step.

## Further reactions
* Pyridoxal <=> Pyridoxine. Pyridoxine + Oxygen <=> Pyridoxal + Hydrogen peroxide (R01711, EC 1.4.3.5). Catalysed by pyridoxamine 5'-phosphate oxidase: pdxH, MW290_27460.
* (R)-S-Lactoylglutathione <=> (R)-Lactate. (R)-S-Lactoylglutathione + H2O <=> Glutathione + (R)-Lactate (R01736, EC 3.1.2.6). Catalysed by hydroxyacylglutathione hydrolase: gloB (MW290_25000).
* 2-Keto-D-gluconic acid <=> D-Gluconic acid. D-Gluconic acid + NADP+ <=> 2-Keto-D-gluconic acid + NADPH + H+ (R01739, EC 1.1.1.215). Catalysed by glyoxylate/hydroxypyruvate/2-ketogluconate reductase: MW290_19440.
* O-Acetyl-L-homoserine <=> L-Homoserine. Acetyl-CoA + L-Homoserine <=> CoA + O-Acetyl-L-homoserine (R01776, EC 2.3.1.31). Catalysed by homoserine O-acetyltransferase/O-succinyltransferase: MW290_12300, MW290_15625.
* O-Acetyl-L-homoserine <=> L-Homocysteine. O-Acetyl-L-homoserine + Thiosulfate + Thioredoxin + H+ <=> L-Homocysteine + Sulfite + Thioredoxin disulfide + Acetate (R02026). Catalysed by O-acetylhomoserine (thiol)-lyase: MW290_10455, MW290_28880, MW290_31385.
* Imidazole-4-acetaldehyde <=> Imidazole-4-acetate. Imidazole-4-acetaldehyde + NAD+ + H2O <=> Imidazole-4-acetate + NADH + H+ (R04065, EC 1.2.1.3). Catalysed by aldehyde dehydrogenase (NAD+): MW290_21405, MW290_23280.
* (S)-Lactaldehyde <=> Methylglyoxal. (S)-Lactaldehyde + NAD+ <=> Methylglyoxal + NADH + H+ (R10715, EC 1.1.1.6). Catalysed by glycerol dehydrogenase: MW290_02925.
* Arachidonate <=> Phosphatidylcholine. Phosphatidylcholine + H2O <=> 1-Acyl-sn-glycero-3-phosphocholine + Arachidonate (R01317, EC 3.1.1.4). Catalysed by phospholipase A1/A2: MW290_27105.
* Nicotinamide-beta-riboside <=> Nicotinamide D-ribonucleotide. Nicotinamide D-ribonucleotide + H2O <=> Nicotinamide-beta-riboside + Orthophosphate (R02323, EC 3.1.3.5). Catalysed by 5'-nucleotidase: MW290_03015, MW290_16645; 5'/3'-nucleotidase: surE; 5'-nucleotidase / UDP-sugar diphosphatase: MW290_31085.
* Nicotinamide D-ribonucleotide <=> NAD+. NAD+ + H2O <=> AMP + Nicotinamide D-ribonucleotide (R00103, EC 3.6.1.22). Catalysed by NAD+ diphosphatase: nudC.
* Nicotinamide D-ribonucleotide <=> NAD+. ATP + Nicotinamide D-ribonucleotide <=> Diphosphate + NAD+ (R00137, EC 2.7.7.18). Catalysed by nicotinate-nucleotide adenylyltransferase: nadD.
* Nicotinamide D-ribonucleotide <=> Nicotinate D-ribonucleotide. Nicotinamide D-ribonucleotide + H2O <=> Nicotinate D-ribonucleotide + Ammonia (R02322, EC 3.5.1.42). Catalysed by nicotinamide-nucleotide amidase: MW290_29815.
* 2,4-Diketo-3-deoxy-L-fuconate <=> (S)-Lactate. 2,4-Diketo-3-deoxy-L-fuconate + H2O <=> (S)-Lactate + Pyruvate (R10691, EC 3.7.1.26). Catalysed by 2,4-didehydro-3-deoxy-L-rhamnonate hydrolase: MW290_30875.
* Deoxycytidine <=> Deoxyuridine. Deoxycytidine + H2O <=> Deoxyuridine + Ammonia (R02485, EC 3.5.4.5). Catalysed by cytidine deaminase: MW290_14500.
* Deoxyuridine <=> dUMP. dUMP + H2O <=> Deoxyuridine + Orthophosphate (R02102, EC 3.1.3.5). Catalysed by 5'-nucleotidase: MW290_03015, MW290_16645; 5'/3'-nucleotidase: surE; 5'-nucleotidase / UDP-sugar diphosphatase: MW290_31085.
* Deoxyuridine <=> Uracil. Deoxyuridine + Orthophosphate <=> Uracil + 2-Deoxy-D-ribose 1-phosphate (R02484, EC 2.4.2.4). Catalysed by thymidine phosphorylase: MW290_03925.
* (R)-Lactaldehyde <=> Methylglyoxal. (R)-Lactaldehyde + NAD+ <=> Methylglyoxal + NADH + H+ (R02527, EC 1.1.1.79). Catalysed by glyoxylate/hydroxypyruvate reductase: MW290_21395, MW290_29810.
* (R)-S-Lactoylglutathione <=> Methylglyoxal. (R)-S-Lactoylglutathione <=> Glutathione + Methylglyoxal (R02530, EC 4.4.1.5). Catalysed by lactoylglutathione lyase: gloA (MW290_08995), MW290_23225.
* 6-Phospho-2-dehydro-D-gluconate <=> 6-Phospho-D-gluconate. 6-Phospho-D-gluconate + NAD+ <=> 6-Phospho-2-dehydro-D-gluconate + NADH + H+ (R02032, EC 1.1.1.43). Catalysed by phosphogluconate 2-dehydrogenase: MW290_07725.
* 6-Phospho-2-dehydro-D-gluconate <=> 6-Phospho-D-gluconate. 6-Phospho-D-gluconate + NADP+ <=> 6-Phospho-2-dehydro-D-gluconate + NADPH + H+ (R02034, EC 1.1.1.43). Catalysed by phosphogluconate 2-dehydrogenase: MW290_07725.
* beta-D-Fructose 6-phosphate <=> alpha-D-Glucose 6-phosphate. alpha-D-Glucose 6-phosphate <=> beta-D-Fructose 6-phosphate (R02740, EC 5.3.1.9). Catalysed by glucose-6-phosphate isomerase: pgi.
* 2-Deoxy-D-ribose 5-phosphate <=> Deoxyribose. 2-Deoxy-D-ribose 5-phosphate + ADP <=> Deoxyribose + ATP (R02750, EC 2.7.1.15). Catalysed by ribokinase: rbsK.
* 3-Oxoacyl-[acyl-carrier protein] <=> (3R)-3-Hydroxyacyl-[acyl-carrier protein]. (3R)-3-Hydroxyacyl-[acyl-carrier protein] + NADP+ <=> 3-Oxoacyl-[acyl-carrier protein] + NADPH + H+ (R02767, EC 1.1.1.100). Catalysed by 3-oxoacyl-[acyl-carrier protein] reductase: MW290_06340, MW290_06660, fabG, MW290_20210, MW290_21250, MW290_23285.
* (3R)-3-Hydroxyacyl-[acyl-carrier protein] <=> trans-2,3-Dehydroacyl-[acyl-carrier protein]. (3R)-3-Hydroxyacyl-[acyl-carrier protein] <=> trans-2,3-Dehydroacyl-[acyl-carrier protein] + H2O (R10208, EC 4.2.1.59). Catalysed by 3-hydroxyacyl-[acyl-carrier-protein] dehydratase: fabZ.
* UDP-N-acetylmuramoyl-L-alanine <=> UDP-N-acetylmuramoyl-L-alanyl-D-glutamate. ATP + UDP-N-acetylmuramoyl-L-alanine + D-Glutamate <=> ADP + Orthophosphate + UDP-N-acetylmuramoyl-L-alanyl-D-glutamate (R02783, EC 6.3.2.9). Catalysed by UDP-N-acetylmuramoylalanine--D-glutamate ligase: MW290_28920.
* UDP-N-acetylmuramoyl-L-alanyl-gamma-D-glutamyl-L-lysine <=> UDPMurNAc(oyl-L-Ala-D-gamma-Glu-L-Lys-D-Ala-D-Ala). ATP + UDP-N-acetylmuramoyl-L-alanyl-gamma-D-glutamyl-L-lysine + D-Alanyl-D-alanine <=> ADP + Orthophosphate + UDPMurNAc(oyl-L-Ala-D-gamma-Glu-L-Lys-D-Ala-D-Ala) (R04573, EC 6.3.2.10). Catalysed by UDP-N-acetylmuramoyl-tripeptide--D-alanyl-D-alanine ligase: murF.
* UDPMurNAc(oyl-L-Ala-D-gamma-Glu-L-Lys-D-Ala-D-Ala) <=> MurAc(oyl-L-Ala-D-gamma-Glu-L-Lys-D-Ala-D-Ala)-diphospho-undecaprenol. UDPMurNAc(oyl-L-Ala-D-gamma-Glu-L-Lys-D-Ala-D-Ala) + di-trans,poly-cis-Undecaprenyl phosphate <=> UMP + MurAc(oyl-L-Ala-D-gamma-Glu-L-Lys-D-Ala-D-Ala)-diphospho-undecaprenol (R05629, EC 2.7.8.13). Catalysed by phospho-N-acetylmuramoyl-pentapeptide-transferase: mraY.
* MurAc(oyl-L-Ala-D-gamma-Glu-L-Lys-D-Ala-D-Ala)-diphospho-undecaprenol <=> Undecaprenyl-diphospho-N-acetylmuramoyl-(N-acetylglucosamine)-L-alanyl-gamma-D-glutamyl-L-lysyl-D-alanyl-D-alanine. MurAc(oyl-L-Ala-D-gamma-Glu-L-Lys-D-Ala-D-Ala)-diphospho-undecaprenol + UDP-N-acetyl-alpha-D-glucosamine <=> Undecaprenyl-diphospho-N-acetylmuramoyl-(N-acetylglucosamine)-L-alanyl-gamma-D-glutamyl-L-lysyl-D-alanyl-D-alanine + UDP (R05662, EC 2.4.1.227). Catalysed by UDP-N-acetylglucosamine--N-acetylmuramyl-(pentapeptide) pyrophosphoryl-undecaprenol N-acetylglucosamine transferase: murG.
* XTP <=> Xanthosine 5'-phosphate. XTP + H2O <=> Xanthosine 5'-phosphate + Diphosphate (R02720, EC 3.6.1.66). Catalysed by XTP/dITP diphosphohydrolase: MW290_06205.
* Pantetheine <=> Pantetheine 4'-phosphate. ATP + Pantetheine <=> ADP + Pantetheine 4'-phosphate (R02971, EC 2.7.1.33). Catalysed by type III pantothenate kinase: MW290_29250.
* UDP-N-acetylmuramoyl-L-alanine <=> UDP-N-acetylmuramate. ATP + UDP-N-acetylmuramate + L-Alanine <=> ADP + Orthophosphate + UDP-N-acetylmuramoyl-L-alanine (R03193, EC 6.3.2.8). Catalysed by UDP-N-acetylmuramate--alanine ligase: murC (MW290_28905).
* 4-Trimethylammoniobutanal <=> 4-Trimethylammoniobutanoate. 4-Trimethylammoniobutanal + NAD+ + H2O <=> 4-Trimethylammoniobutanoate + NADH + H+ (R03283, EC 1.2.1.3). Catalysed by aldehyde dehydrogenase (NAD+): MW290_21405, MW290_23280.
* 2-Carboxy-2,5-dihydro-5-oxofuran-2-acetate <=> 3-Carboxy-cis,cis-muconate (R03307, EC 5.5.1.2). Catalysed by 3-carboxy-cis,cis-muconate cycloisomerase: MW290_10340, MW290_20340.
* 3-Carboxy-cis,cis-muconate <=> 3,4-Dihydroxybenzoate. 3,4-Dihydroxybenzoate + Oxygen <=> 3-Carboxy-cis,cis-muconate (R01631, EC 1.13.11.3). Catalysed by protocatechuate 3,4-dioxygenase, alpha subunit: pcaG (MW290_17120); protocatechuate 3,4-dioxygenase, beta subunit: pcaH (MW290_17115).
* 3-(2,3-Dihydroxyphenyl)propanoate <=> 2-Hydroxy-6-oxonona-2,4-diene-1,9-dioate. 3-(2,3-Dihydroxyphenyl)propanoate + Oxygen <=> 2-Hydroxy-6-oxonona-2,4-diene-1,9-dioate (R04376, EC 1.13.11.16). Catalysed by 2,3-dihydroxyphenylpropionate 1,2-dioxygenase: MW290_23805.
* 2-Carboxy-2,5-dihydro-5-oxofuran-2-acetate <=> 2-Oxo-2,3-dihydrofuran-5-acetate. 2-Carboxy-2,5-dihydro-5-oxofuran-2-acetate <=> 2-Oxo-2,3-dihydrofuran-5-acetate + CO2 (R03470, EC 4.1.1.44). Catalysed by 4-carboxymuconolactone decarboxylase: MW290_02400, MW290_20220.
* 3'-AMP <=> Adenosine. 3'-AMP + H2O <=> Adenosine + Orthophosphate (R01562, EC 3.1.3.6). Catalysed by 5'/3'-nucleotidase: surE.
* 3'-UMP <=> Uridine. 3'-UMP + H2O <=> Uridine + Orthophosphate (R01877, EC 3.1.3.6). Catalysed by 5'/3'-nucleotidase: surE.
* Cyanate <=> Carbamate. Cyanate + H+ + HCO3- <=> CO2 + Carbamate (R03546, EC 4.2.1.104). Catalysed by cyanate lyase: cynS (MW290_15550).
* Carbamate <=> Carbamoyl phosphate. ATP + Carbamate <=> ADP + Carbamoyl phosphate (R01395, EC 6.3.5.5). Catalysed by carbamoyl-phosphate synthase large subunit: carB; carbamoyl-phosphate synthase small subunit: carA.
* L-Selenocysteine <=> L-Alanine + Hydrogen selenide. L-Selenocysteine + Reduced acceptor <=> Hydrogen selenide + L-Alanine + Acceptor (R03599, EC 4.4.1.16). Catalysed by cysteine desulfurase / selenocysteine lyase: MW290_09295.
* Hydrogen selenide <=> Selenophosphoric acid. ATP + Hydrogen selenide + H2O <=> AMP + Selenophosphoric acid + Orthophosphate (R03595, EC 2.7.9.3). Catalysed by selenide, water dikinase: selD (MW290_24420).
* Selenophosphoric acid <=> L-Selenocysteinyl-tRNA(Sec). L-Seryl-tRNA(Sec) + Selenophosphoric acid <=> L-Selenocysteinyl-tRNA(Sec) + Orthophosphate (R08219, EC 2.9.1.1). Catalysed by L-seryl-tRNA(Ser) seleniumtransferase: selA (MW290_24460).
* Linoleate <=> Phosphatidylcholine. Phosphatidylcholine + H2O <=> 1-Acyl-sn-glycero-3-phosphocholine + Linoleate (R07064, EC 3.1.1.4). Catalysed by phospholipase A1/A2: MW290_27105.
* Glutaminyl-tRNA <=> L-Glutamine. ATP + L-Glutamine + tRNA(Gln) <=> AMP + Diphosphate + Glutaminyl-tRNA (R03652, EC 6.1.1.18). Catalysed by glutaminyl-tRNA synthetase: MW290_18165, glnS (MW290_32475).
* Aminoacetone <=> Methylglyoxal. Aminoacetone + H2O + Oxygen <=> Methylglyoxal + Ammonia + Hydrogen peroxide (R02529, EC 1.4.3.21). Catalysed by primary-amine oxidase: tynA.
* Phylloquinone <=> Phylloquinol. Phylloquinone + NADH + H+ <=> Phylloquinol + NAD+ (R03816, EC 1.6.5.2). Catalysed by NAD(P)H dehydrogenase (quinone): MW290_03045, MW290_23950.
* Glutaminyl-tRNA <=> L-Glutamyl-tRNA(Gln). Glutaminyl-tRNA + L-Glutamate + Orthophosphate + ADP <=> L-Glutamyl-tRNA(Gln) + L-Glutamine + ATP + H2O (R03905, EC 6.3.5.7). Catalysed by aspartyl-tRNA(Asn)/glutamyl-tRNA(Gln) amidotransferase subunit A: MW290_14920, gatA (MW290_15350), MW290_18395; aspartyl-tRNA(Asn)/glutamyl-tRNA(Gln) amidotransferase subunit B: gatB (MW290_15355); aspartyl-tRNA(Asn)/glutamyl-tRNA(Gln) amidotransferase subunit C: gatC (MW290_15345).
* 3'-CMP <=> Cytidine. 3'-CMP + H2O <=> Cytidine + Orthophosphate (R02370, EC 3.1.3.6). Catalysed by 5'/3'-nucleotidase: surE.
* Chloranil <=> Tetrachlorohydroquinone. Tetrachlorohydroquinone + NAD+ <=> Chloranil + NADH + H+ (R11585, EC 1.1.1.404). Catalysed by tetrachlorobenzoquinone reductase: MW290_29035.
* 3-Hydroxyisovaleryl-CoA <=> 3-Methylcrotonyl-CoA. 3-Hydroxyisovaleryl-CoA <=> 3-Methylcrotonyl-CoA + H2O (R04137, EC 4.2.1.17). Catalysed by enoyl-CoA hydratase: MW290_27470.
* 2-Aminoethylphosphonate <=> Phosphonoacetaldehyde. 2-Aminoethylphosphonate + Pyruvate <=> Phosphonoacetaldehyde + L-Alanine (R04152, EC 2.6.1.37). Catalysed by 2-aminoethylphosphonate-pyruvate transaminase: MW290_23020.
* (2S,3S)-3-Hydroxy-2-methylbutanoyl-CoA <=> 2-Methylbut-2-enoyl-CoA. (2S,3S)-3-Hydroxy-2-methylbutanoyl-CoA <=> 2-Methylbut-2-enoyl-CoA + H2O (R04204, EC 4.2.1.17). Catalysed by enoyl-CoA hydratase: MW290_27470.
* 2-Methylbut-2-enoyl-CoA <=> (S)-2-Methylbutanoyl-CoA. (S)-2-Methylbutanoyl-CoA + Acceptor <=> 2-Methylbut-2-enoyl-CoA + Reduced acceptor (R03172, EC 1.3.8.1, 1.3.8.7). Catalysed by butyryl-CoA dehydrogenase: MW290_17015; acyl-CoA dehydrogenase: MW290_03260, MW290_18365, MW290_30850.
* 2-Pyrone-4,6-dicarboxylate <=> (1E)-4-Oxobut-1-ene-1,2,4-tricarboxylate. 2-Pyrone-4,6-dicarboxylate + H2O <=> (1E)-4-Oxobut-1-ene-1,2,4-tricarboxylate (R04277, EC 3.1.1.57). Catalysed by 2-pyrone-4,6-dicarboxylate lactonase: MW290_00320, MW290_13880.
* O-1-Alk-1-enyl-2-acyl-sn-glycero-3-phosphoethanolamine <=> 1-Alkenyl-2-acylglycerol. O-1-Alk-1-enyl-2-acyl-sn-glycero-3-phosphoethanolamine + H2O <=> 1-Alkenyl-2-acylglycerol + Ethanolamine phosphate (R07381, EC 3.1.4.3). Catalysed by phospholipase C: MW290_02330, MW290_11560.
* 4-Carboxy-4-hydroxy-2-oxoadipate <=> (1E)-4-Oxobut-1-ene-1,2,4-tricarboxylate. 4-Carboxy-4-hydroxy-2-oxoadipate <=> (1E)-4-Oxobut-1-ene-1,2,4-tricarboxylate + H2O (R04478, EC 4.2.1.83). Catalysed by 4-oxalmesaconate hydratase: MW290_13895.
* 3-(3-Hydroxyphenyl)propanoic acid <=> 3-(2,3-Dihydroxyphenyl)propanoate. 3-(3-Hydroxyphenyl)propanoic acid + Oxygen + NADH + H+ <=> 3-(2,3-Dihydroxyphenyl)propanoate + H2O + NAD+ (R06786, EC 1.14.13.127). Catalysed by 3-(3-hydroxy-phenyl)propionate hydroxylase: MW290_20410.
* Phenylpropanoate <=> cis-3-(Carboxy-ethyl)-3,5-cyclo-hexadiene-1,2-diol. Phenylpropanoate + Oxygen + NADH + H+ <=> cis-3-(Carboxy-ethyl)-3,5-cyclo-hexadiene-1,2-diol + NAD+ (R06782, EC 1.14.12.19). Catalysed by 3-phenylpropionate/trans-cinnamate dioxygenase ferredoxin reductase component: MW290_00160, MW290_07475.
* 5-Hydroxyindoleacetaldehyde <=> 5-Hydroxyindoleacetate. 5-Hydroxyindoleacetaldehyde + NAD+ + H2O <=> 5-Hydroxyindoleacetate + H+ + NADH (R04903, EC 1.2.1.3). Catalysed by aldehyde dehydrogenase (NAD+): MW290_21405, MW290_23280.
* L-Selenocystathionine <=> Selenohomocysteine. L-Selenocystathionine + H2O <=> Selenohomocysteine + Ammonia + Pyruvate (R04941, EC 4.4.1.13). Catalysed by cysteine-S-conjugate beta-lyase: MW290_23665.
* Selenohomocysteine <=> L-Selenomethionine. Selenohomocysteine + 5-Methyltetrahydropteroyltri-L-glutamate <=> L-Selenomethionine + Tetrahydropteroyltri-L-glutamate (R09365, EC 2.1.1.13, 2.1.1.14). Catalysed by 5-methyltetrahydrofolate--homocysteine methyltransferase: metH, MW290_31210; 5-methyltetrahydropteroyltriglutamate--homocysteine methyltransferase: MW290_00110.
* L-Selenomethionine <=> Selenomethionyl-tRNA(Met). ATP + L-Selenomethionine + tRNA(Met) <=> AMP + Diphosphate + Selenomethionyl-tRNA(Met) (R04773, EC 6.1.1.10). Catalysed by methionyl-tRNA synthetase: metG (MW290_17910).
* Guanosine 3'-phosphate <=> Guanosine. Guanosine 3'-phosphate + H2O <=> Guanosine + Orthophosphate (R02148, EC 3.1.3.6). Catalysed by 5'/3'-nucleotidase: surE.
* Ethanol <=> Acetaldehyde. Ethanol + 2 Ferricytochrome c <=> 2 Ferrocytochrome c + Acetaldehyde + 2 H+ (R05198, EC 1.1.2.8). Catalysed by alcohol dehydrogenase (cytochrome c): MW290_10915, MW290_12840.
* trans-3-Chloroacrylic acid <=> trans-3-Chloroallyl aldehyde. trans-3-Chloroallyl aldehyde + H2O <=> trans-3-Chloroacrylic acid + 2 H+ (R05237, EC 1.2.1.3). Catalysed by aldehyde dehydrogenase (NAD+): MW290_21405, MW290_23280.
* trans-3-Chloroallyl aldehyde <=> trans-3-Chloro-2-propene-1-ol. trans-3-Chloro-2-propene-1-ol + NAD+ <=> trans-3-Chloroallyl aldehyde + NADH + H+ (R05233, EC 1.1.1.1). Catalysed by S-(hydroxymethyl)glutathione dehydrogenase / alcohol dehydrogenase: MW290_31125.
* cis-3-Chloroacrylic acid <=> cis-3-Chloroallyl aldehyde. cis-3-Chloroallyl aldehyde + H2O <=> cis-3-Chloroacrylic acid + 2 H+ (R05238, EC 1.2.1.3). Catalysed by aldehyde dehydrogenase (NAD+): MW290_21405, MW290_23280.
* cis-3-Chloroallyl aldehyde <=> cis-3-Chloro-2-propene-1-ol. cis-3-Chloro-2-propene-1-ol + NAD+ <=> cis-3-Chloroallyl aldehyde + NADH + H+ (R05234, EC 1.1.1.1). Catalysed by S-(hydroxymethyl)glutathione dehydrogenase / alcohol dehydrogenase: MW290_31125.
* Chloroacetic acid <=> Chloroacetaldehyde. Chloroacetaldehyde + NAD+ + H2O <=> Chloroacetic acid + NADH + H+ (R05286, EC 1.2.1.3). Catalysed by aldehyde dehydrogenase (NAD+): MW290_21405, MW290_23280.
* Chloroacetaldehyde <=> 2-Chloroethanol. 2-Chloroethanol + 2 Ferricytochrome c <=> Chloroacetaldehyde + 2 Ferrocytochrome c + 2 H+ (R05285, EC 1.1.2.8). Catalysed by alcohol dehydrogenase (cytochrome c): MW290_10915, MW290_12840.
* Chloroacetic acid <=> Glycolate. Chloroacetic acid + H2O <=> Glycolate + Hydrochloric acid (R05287, EC 3.8.1.2, 3.8.1.3). Catalysed by 2-haloacid dehalogenase: MW290_21410; haloacetate dehalogenase: MW290_19735.
* Fluorene <=> Fluoren-9-ol. Fluorene + Oxygen + NADH + H+ <=> Fluoren-9-ol + NAD+ + H2O (R05422, EC 1.14.12.12, 1.14.12.-). Catalysed by naphthalene 1,2-dioxygenase ferredoxin component: MW290_00165.
* Cyanuric acid <=> 1-Carboxybiuret. Cyanuric acid + H2O <=> 1-Carboxybiuret (R12332, EC 3.5.2.15). Catalysed by cyanuric acid amidohydrolase: MW290_21240.
* 1-Carboxybiuret <=> Urea-1,3-dicarboxylate. 1-Carboxybiuret + H2O <=> Urea-1,3-dicarboxylate + Ammonia (R12333, EC 3.5.1.131). Catalysed by 1-carboxybiuret hydrolase: MW290_07220.
* D-Arabitol <=> D-Xylulose. D-Arabitol + NAD+ <=> D-Xylulose + NADH + H+ (R05604, EC 1.1.1.11). Catalysed by D-arabinitol 4-dehydrogenase: MW290_13640.
* D-Galactarate <=> 5-Dehydro-4-deoxy-D-glucarate. D-Galactarate <=> 5-Dehydro-4-deoxy-D-glucarate + H2O (R05608, EC 4.2.1.42). Catalysed by galactarate dehydratase: garD (MW290_17385).
* Cobalt-precorrin 3 <=> Cobalt-precorrin 4. Cobalt-precorrin 3 + S-Adenosyl-L-methionine <=> Cobalt-precorrin 4 + S-Adenosyl-L-homocysteine (R05809, EC 2.1.1.131). Catalysed by precorrin-3B C17-methyltransferase / cobalt-factor III methyltransferase: cobJ.
* L-Allothreonine <=> Glycine. L-Allothreonine <=> Glycine + Acetaldehyde (R06171, EC 4.1.2.48). Catalysed by threonine aldolase: ltaE.
* (R,R)-Tartaric acid <=> 2-Hydroxy-3-oxosuccinate. (R,R)-Tartaric acid + NAD+ <=> 2-Hydroxy-3-oxosuccinate + NADH + H+ (R06180, EC 1.1.1.93). Catalysed by tartrate dehydrogenase/decarboxylase / D-malate dehydrogenase: MW290_05330, MW290_19740.
* 1-(1-Alkenyl)-sn-glycero-3-phosphoethanolamine <=> O-1-Alk-1-enyl-2-acyl-sn-glycero-3-phosphoethanolamine. O-1-Alk-1-enyl-2-acyl-sn-glycero-3-phosphoethanolamine + H2O <=> 1-(1-Alkenyl)-sn-glycero-3-phosphoethanolamine + Carboxylate (R07379, EC 3.1.1.4). Catalysed by phospholipase A1/A2: MW290_27105.
* Anthracene <=> Anthracene-cis-1,2-dihydrodiol. Anthracene + Oxygen + NADH + H+ <=> Anthracene-cis-1,2-dihydrodiol + NAD+ (R07704, EC 1.14.12.12). Catalysed by naphthalene 1,2-dioxygenase ferredoxin component: MW290_00165.
* 3-Fluoro-cis,cis-muconate <=> 4-Fluoromuconolactone (R08116, EC 5.5.1.1). Catalysed by muconate cycloisomerase: MW290_05510.
* Chlorophyll b <=> Chlorophyllide b. Chlorophyllide b + Phytyl diphosphate <=> Chlorophyll b + Diphosphate (R09067, EC 2.5.1.62). Catalysed by chlorophyll/bacteriochlorophyll a synthase: chlG.
* Linamarin <=> Acetone cyanohydrin. Linamarin + H2O <=> Acetone cyanohydrin + beta-D-Glucose (R10040, EC 3.2.1.21). Catalysed by beta-glucosidase: MW290_08540, MW290_21610.
* 2-Furoate <=> 2-Furoyl-CoA. ATP + 2-Furoate + CoA <=> AMP + Diphosphate + 2-Furoyl-CoA (R02986, EC 6.2.1.31). Catalysed by 2-furoate---CoA ligase: MW290_03375.
* 2-Furoyl-CoA <=> S-(5-Hydroxy-2-furoyl)-CoA. 2-Furoyl-CoA + Acceptor + H2O <=> S-(5-Hydroxy-2-furoyl)-CoA + Reduced acceptor (R02987, EC 1.3.99.8). Catalysed by 2-furoyl-CoA dehydrogenase large subunit: MW290_03390; 2-furoyl-CoA dehydrogenase FAD binding subunit: MW290_03385; 2-furoyl-CoA dehydrogenase 2Fe-2S iron sulfur subunit: MW290_03380.
* 2-Oxoglutaryl-CoA <=> 2-Oxoglutarate. 2-Oxoglutaryl-CoA + H2O <=> 2-Oxoglutarate + CoA (R10210). Catalysed by 2-oxoglutaroyl-CoA hydrolase: MW290_03325.
* Propane-1,2-diol <=> Hydroxyacetone. Propane-1,2-diol + NAD+ <=> Hydroxyacetone + NADH + H+ (R10717, EC 1.1.1.6). Catalysed by glycerol dehydrogenase: MW290_02925.
* L-Allothreonine <=> L-2-Amino-3-oxobutanoic acid. L-Allothreonine + NADP+ <=> L-2-Amino-3-oxobutanoic acid + NADPH + H+ (R10851, EC 1.1.1.381). Catalysed by 3-hydroxy acid dehydrogenase / malonic semialdehyde reductase: MW290_14425.
* (S)-2-Aminobutanoate <=> 2-Oxobutanoate. (S)-2-Aminobutanoate + 2-Oxoglutarate <=> 2-Oxobutanoate + L-Glutamate (R10991, EC 2.6.1.42). Catalysed by branched-chain amino acid aminotransferase: MW290_14795.
* (S)-2-Aminobutanoate <=> gamma-L-Glutamyl-L-2-aminobutyrate. ATP + L-Glutamate + (S)-2-Aminobutanoate <=> ADP + Orthophosphate + gamma-L-Glutamyl-L-2-aminobutyrate (R10993, EC 6.3.2.2). Catalysed by glutamate---cysteine ligase: gshA.
* gamma-L-Glutamyl-L-2-aminobutyrate <=> Ophthalmate. ATP + gamma-L-Glutamyl-L-2-aminobutyrate + Glycine <=> ADP + Orthophosphate + Ophthalmate (R10994, EC 6.3.2.3). Catalysed by glutathione synthase: gshB.
* Oxamate <=> Oxalate. Oxamate + H2O <=> Oxalate + Ammonia (R11617, EC 3.5.1.126). Catalysed by oxamate amidohydrolase: MW290_09605.
* H. pylori KDO2-lipid IVA <=> Stearoyl-KDO2-lipid IVA. Octadecanoyl-[acyl-carrier protein] + H. pylori KDO2-lipid IVA <=> Stearoyl-KDO2-lipid IVA + Acyl-carrier protein (R12193, EC 2.3.1.-). Catalysed by Kdo2-lipid IVA lauroyltransferase/acyltransferase: MW290_30105, MW290_30110.
* Acyl-[acyl-carrier protein] <=> Acyl phosphate. Acyl-[acyl-carrier protein] + Orthophosphate <=> Acyl phosphate + Acyl-carrier protein (R12240, EC 2.3.1.274). Catalysed by phosphate acyltransferase: plsX (MW290_27230).
* Daidzin <=> Daidzein. Daidzin + H2O <=> Daidzein + beta-D-Glucose (R13051, EC 3.2.1.21). Catalysed by beta-glucosidase: MW290_08540, MW290_21610.
* 2-Aminoethylphosphonate <=> Phosphonoacetaldehyde. 2-Aminoethylphosphonate + Oxygen + H2O <=> Phosphonoacetaldehyde + Ammonia + Hydrogen peroxide (R13389, EC 1.5.3.27). Catalysed by 2-(methylaminoethyl)phosphonate oxidase: MW290_23015.
* Pre-alcaligin <=> Alcaligin. Pre-alcaligin + ATP <=> Alcaligin + Diphosphate + AMP (R13592, EC 6.3.2.-). Catalysed by alcaligin synthetase: MW290_01340.
* Triuret <=> 1-Carboxybiuret. Triuret + H2O <=> 1-Carboxybiuret + Ammonia (R13636, EC 3.5.2.-). Catalysed by triuret hydrolase: MW290_07190.
* Acyl-[acyl-carrier protein] + Malonyl-[acyl-carrier protein] <=> 3-Oxoacyl-[acyl-carrier protein] + CO2 + Acyl-carrier protein (R02768, EC 2.3.1.179). Catalysed by 3-oxoacyl-[acyl-carrier-protein] synthase II: fabF.

## Other genes on the map
* ccoN (MW290_20560): cytochrome-c oxidase, cbb3-type subunit I [K00404; EC 7.1.1.9]
* ccoO (MW290_20555): cytochrome-c oxidase, cbb3-type subunit II [K00405]
* ccoP (MW290_20545): cytochrome-c oxidase, cbb3-type subunit III [K00406]
* MW290_20550: cbb3-type cytochrome c oxidase subunit 3 [K00407]
* petA (MW290_03630): ubiquinol-cytochrome c reductase iron-sulfur subunit [K00411; EC 7.1.1.8]
* petA (MW290_28700): ubiquinol-cytochrome c reductase iron-sulfur subunit [K00411; EC 7.1.1.8]
* MW290_28695: cytochrome bc complex cytochrome b subunit [K00412]
* MW290_28690: cytochrome c1 [K00413]
* MW290_06010: fatty acid desaturase [K00507; EC 1.14.19.1]
* atpB (MW290_30995): F0F1 ATP synthase subunit A [K02108]
* MW290_30985: F0F1 ATP synthase subunit B [K02109]
* atpE (MW290_30990): F0F1 ATP synthase subunit C [K02110]
* atpA (MW290_30975): F0F1 ATP synthase subunit alpha [K02111; EC 7.1.2.2, 7.2.2.1]
* atpD (MW290_30965): F0F1 ATP synthase subunit beta [K02112; EC 7.1.2.2, 7.2.2.1]
* MW290_30980: F0F1 ATP synthase subunit delta [K02113]
* MW290_30960: F0F1 ATP synthase subunit epsilon [K02114]
* atpG (MW290_30970): F0F1 ATP synthase subunit gamma [K02115]
* MW290_27570: cytochrome c oxidase assembly protein [K02258]
* ctaD (MW290_27580): cytochrome c oxidase subunit I [K02274; EC 7.1.1.9]
* MW290_07735: hypothetical protein [K02275; EC 7.1.1.9]
* coxB (MW290_21300): cytochrome c oxidase subunit II [K02275; EC 7.1.1.9]
* coxB (MW290_27585): cytochrome c oxidase subunit II [K02275; EC 7.1.1.9]
* MW290_27560: cytochrome c oxidase subunit 3 [K02276; EC 7.1.1.9]
* cyoC (MW290_13385): cytochrome o ubiquinol oxidase subunit III [K02299]
* cyoD (MW290_13380): cytochrome o ubiquinol oxidase subunit IV [K02300]
* MW290_28345: RbsD or FucU transport [K02431; EC 5.1.3.29]
* MW290_20900: glycosyltransferase family 9 protein [K02841; EC 2.4.99.23]
* MW290_28940: penicillin-binding protein 2 [K03587; EC 3.4.16.4]
* MW290_27760: biosynthetic peptidoglycan transglycosylase [K03814; EC 2.4.99.28]
* MW290_13485: aromatic ring-hydroxylating dioxygenase subunit alpha [K03862; EC 1.14.13.82]
* MW290_13480: PDR/VanB family oxidoreductase [K03863]
* MW290_04400: NAD(P)/FAD-dependent oxidoreductase [K03885; EC 1.6.5.9]
* MW290_07355: NAD(P)/FAD-dependent oxidoreductase [K03885; EC 1.6.5.9]
* MW290_16795: penicillin-binding protein 1A [K05366; EC 2.4.99.28, 3.4.16.4]
* pbpC (MW290_15220): penicillin-binding protein 1C [K05367; EC 2.4.99.28]
* mrdA (MW290_15325): penicillin-binding protein 2 [K05515; EC 3.4.16.4]
* MW290_29450: D-alanyl-D-alanine carboxypeptidase [K07258; EC 3.4.16.4]
* dacB (MW290_30265): D-alanyl-D-alanine carboxypeptidase/D-alanyl-D-alanine-endopeptidase [K07259; EC 3.4.16.4, 3.4.21.-]
* MW290_12355: cytochrome C [K08738]
* MW290_26355: c-type cytochrome [K08738]
* MW290_21305: cbb3-type cytochrome c oxidase subunit I [K15408; EC 7.1.1.9]
* MW290_06820: hypothetical protein [K16256]
* MW290_06815: VWA domain-containing protein [K16257]
* MW290_06810: hypothetical protein [K16258]
* MW290_06805: MxaL protein [K16259]
* MW290_18340: AGE family epimerase/isomerase [K29027; EC 5.3.1.7]
* MW290_11865: alpha-hydroxy-acid oxidizing protein [K29125; EC 1.1.5.15]
* MW290_17830: alpha-hydroxy-acid oxidizing protein [K29125; EC 1.1.5.15]

## Modules complete in this genome
* Valine/isoleucine biosynthesis, pyruvate => valine / 2-oxobutanoate => isoleucine (M00019)
* Serine biosynthesis, glycerate-3P => serine (M00020)
* Cysteine biosynthesis, serine => cysteine (M00021)
* Shikimate pathway, phosphoenolpyruvate + erythrose-4P => chorismate (M00022)
* Tryptophan biosynthesis, chorismate => tryptophan (M00023)
* Phenylalanine biosynthesis, chorismate => phenylpyruvate => phenylalanine (M00024)
* Tyrosine biosynthesis, chorismate => HPP => tyrosine (M00025)
* Tetrahydrofolate biosynthesis, GTP => THF (M00126)
* Histidine biosynthesis, PRPP => histidine (M00026)
* Ornithine biosynthesis, glutamate => ornithine (M00028)
* De novo purine biosynthesis, PRPP + glutamine => IMP (M00048)
* Adenine ribonucleotide biosynthesis, IMP => ADP,ATP (M00049)
* Guanine ribonucleotide biosynthesis, IMP => GDP,GTP (M00050)
* Pyrimidine ribonucleotide biosynthesis, UMP => UDP/UTP,CDP/CTP (M00052)
* Cytochrome c oxidase, cbb3-type (M00156)
* Deoxyribonucleotide biosynthesis, ADP/GDP/CDP/UDP => dATP/dGTP/dCTP/dUTP (M00053)
* beta-Oxidation, acyl-CoA synthesis (M00086)
* CMP-KDO biosynthesis, ribulose-5P => CMP-KDO (M00063)
* Tyrosine degradation, tyrosine => homogentisate (M00044)
* Histidine degradation, histidine => N-formiminoglutamate => glutamate (M00045)
* NADH:quinone oxidoreductase, prokaryotes (M00144)
* Succinate dehydrogenase, prokaryotes (M00149)
* Citrate cycle, first carbon oxidation, oxaloacetate => 2-oxoglutarate (M00010)
* Citrate cycle, second carbon oxidation, 2-oxoglutarate => oxaloacetate (M00011)
* Glyoxylate cycle (M00012)
* Glycolysis, core module involving three-carbon compounds (M00002)
* Gluconeogenesis, oxaloacetate => fructose-6P (M00003)
* PRPP biosynthesis, ribose-5P => PRPP (M00005)
* Glutathione biosynthesis, glutamate => glutathione (M00118)
* Pentose phosphate pathway, non-oxidative phase, fructose-6P => ribose-5P (M00007)
* Citrate cycle (TCA cycle, Krebs cycle) (M00009)
* Proline biosynthesis, glutamate => proline (M00015)
* Lysine biosynthesis, succinyl-DAP pathway, aspartate => lysine (M00016)
* Threonine biosynthesis, aspartate => homoserine => threonine (M00018)
* Coenzyme A biosynthesis, pantothenate => CoA (M00120)
* Heme biosynthesis, plants and bacteria, glutamate => heme (M00121)
* Cobalamin biosynthesis, cobyrinate a,c-diamide => cobalamin (M00122)
* Biotin biosynthesis, pimeloyl-ACP/CoA => biotin (M00123)
* Lycopene biosynthesis, geranylgeranyl-PP => lycopene (M00097)
* Cytochrome bc1 complex respiratory unit (M00151)
* Cytochrome c oxidase, prokaryotes (M00155)
* UDP-Glc biosynthesis, Glc => UDP-Glc (M00549)
* Galactonate degradation, De Ley-Doudoroff pathway, galactonate => glycerate-3P (M00552)
* Glycine cleavage system (M00621)
* Cytochrome o ubiquinol oxidase (M00417)
* Trehalose biosynthesis, D-glucose-1P => trehalose (M00565)
* Isoleucine biosynthesis, threonine => 2-oxobutanoate => isoleucine (M00570)
* F-type ATPase, prokaryotes and chloroplasts (M00157)
* Phosphate acetyltransferase-acetate kinase pathway, acetyl-CoA => acetate (M00579)
* Leucine biosynthesis, 2-oxoisovalerate => 2-oxoisocaproate (M00432)
* Fatty acid biosynthesis, initiation (M00082)
* Fatty acid biosynthesis, elongation (M00083)
* CAM (Crassulacean acid metabolism), dark (M00168)
* Pyruvate oxidation, pyruvate => acetyl-CoA (M00307)
* beta-Oxidation (M00087)
* Phosphatidylethanolamine (PE) biosynthesis, PA => PS => PE (M00093)
* Reductive pentose phosphate cycle (Calvin cycle) (M00165)
* Arginine biosynthesis, ornithine => arginine (M00844)
* dTDP-L-Rha biosynthesis, Glc-1P => dTDP-L-Rha (M00793)
* Glycogen biosynthesis, glucose-1P => glycogen/starch (M00854)
* Lipoic acid biosynthesis, plants and bacteria, octanoyl-ACP => dihydrolipoyl-E2/H (M00881)
* Molybdenum cofactor biosynthesis, GTP => molybdenum cofactor (M00880)
* Pyrimidine deoxyribonucleotide biosynthesis, UDP => dTTP (M00938)
* Proline degradation, proline => glutamate (M00970)
* Guanine ribonucleotide degradation, GMP => Urate (M00959)
* UDP-GlcNAc biosynthesis, prokaryotes, Fru-6P => UDP-GlcNAc (M00909)
* Adenine ribonucleotide degradation, AMP => Urate (M00958)
* UDP-MurNAc biosynthesis, Fru-6P => UDP-MurNAc (M00995)
* GDP-L-Fuc biosynthesis, GDP-Man => GDP-L-Fuc (M01016)
* GDP-DDmanHep biosynthesis, sedoheptulose-7P => GDP-DDmanHep (M01028)
* UDP-GalNAcA biosynthesis, UDP-GlcNAc => UDP-GalNAcA (M01036)
* PreQ1 biosynthesis, GTP => 7-Aminomethyl-7-deazaguanine (M00988)
* Spirilloxanthin biosynthesis, bacteria, lycopene => spirilloxanthin (M01039)
* UDP-GlcA/GalA biosynthesis, UDP-Glc => UDP-GlcA => UDP-GalA (M00999)
* UDP-MurNAc biosynthesis, anhMurNAc => UDP-MurNAc (M00996)
* UDP-Galf biosynthesis, UDP-Glc => UDP-Galf (M01004)
* GDP-Man biosynthesis, Fru-6P => GDP-Man (M01000)

## Related pathways
* Glycolysis / Gluconeogenesis; Citrate cycle (TCA cycle); Pentose phosphate pathway; Pentose and glucuronate interconversions; Fructose and mannose metabolism; Galactose metabolism; Ascorbate and aldarate metabolism; Fatty acid biosynthesis; Fatty acid degradation; Ubiquinone and other terpenoid-quinone biosynthesis; Oxidative phosphorylation; Arginine biosynthesis; Purine metabolism; Pyrimidine metabolism; Alanine, aspartate and glutamate metabolism; Glycine, serine and threonine metabolism; Monobactam biosynthesis; Cysteine and methionine metabolism; Valine, leucine and isoleucine degradation; Valine, leucine and isoleucine biosynthesis; Lysine biosynthesis; Lysine degradation; Arginine and proline metabolism; Carbapenem biosynthesis; Histidine metabolism; Tyrosine metabolism; Phenylalanine metabolism; Chlorocyclohexane and chlorobenzene degradation; Benzoate degradation; Fluorobenzoate degradation; Furfural degradation; Tryptophan metabolism; Phenylalanine, tyrosine and tryptophan biosynthesis; Novobiocin biosynthesis; beta-Alanine metabolism; Taurine and hypotaurine metabolism; Phosphonate and phosphinate metabolism; Selenocompound metabolism; Cyanoamino acid metabolism; D-Amino acid metabolism; Glutathione metabolism; Starch and sucrose metabolism; Other glycan degradation; Amino sugar and nucleotide sugar metabolism; Streptomycin biosynthesis; Polyketide sugar unit biosynthesis; Acarbose and validamycin biosynthesis; Lipopolysaccharide biosynthesis; O-Antigen nucleotide sugar biosynthesis; Exopolysaccharide biosynthesis; Peptidoglycan biosynthesis; Teichoic acid biosynthesis; Glycerolipid metabolism; Inositol phosphate metabolism; Glycerophospholipid metabolism; Ether lipid metabolism; alpha-Linolenic acid metabolism; Pyruvate metabolism; Xylene degradation; Toluene degradation; Polycyclic aromatic hydrocarbon degradation; Chloroalkane and chloroalkene degradation; Naphthalene degradation; Aminobenzoate degradation; Glyoxylate and dicarboxylate metabolism; Nitrotoluene degradation; Propanoate metabolism; Ethylbenzene degradation; Styrene degradation; Butanoate metabolism; C5-Branched dibasic acid metabolism; One carbon pool by folate; Methane metabolism; Carbon fixation by Calvin cycle; Other carbon fixation pathways; Thiamine metabolism; Riboflavin metabolism; Vitamin B6 metabolism; Nicotinate and nicotinamide metabolism; Pantothenate and CoA biosynthesis; Biotin metabolism; Lipoic acid metabolism; Folate biosynthesis; Atrazine degradation; Porphyrin metabolism; Terpenoid backbone biosynthesis; Carotenoid biosynthesis; Pinene, camphor and geraniol degradation; Nitrogen metabolism; Sulfur metabolism; Caprolactam degradation; Degradation of flavonoids; Biosynthesis of various plant secondary metabolites; Biosynthesis of unsaturated fatty acids; Biosynthesis of vancomycin group antibiotics
